Beta oxidation of even-chain fatty acids (peroxisomal) in Homo sapiens
Subsystem of blankName (saracardoso/Metabolic_Models), a genome-scale metabolic model of Homo sapiens. It holds 50 reactions and 9 genes.

reaction | equation | compartment | EC | gene rule | PMID
MAR03053 | 12,15,18,21-tetracosatetraenoyl-CoA + 11 CoA + 11 H2O + 11 NAD+ + 7 O2 -> 12 acetyl-CoA + 11 H+ + 7 H2O2 + 11 NADH | peroxisome | - | - | -
MAR03054 | (9Z,12Z,15Z,18Z,21Z)-tetracosapentaenoyl-CoA + 11 CoA + 11 H2O + 11 NAD+ + 6 O2 -> 12 acetyl-CoA + 11 H+ + 6 H2O2 + 11 NADH | peroxisome | - | - | - Closed in the default model.
MAR03055 | (9Z,12Z,15Z,18Z)-tetracosatetraenoyl-CoA + 11 CoA + 11 H2O + 11 NAD+ + 11 O2 -> 12 acetyl-CoA + 3 H+ + 11 H2O2 + 11 NADH | peroxisome | - | - | - Closed in the default model.
MAR03057 | hexacosanoyl-CoA + O2 -> (2E)-hexacosenoyl-CoA + H2O2 | peroxisome | 1.3.3.6 | ACOX3 or ACOX1 | 7876265, 17458872
MAR03058 | (2E)-hexacosenoyl-CoA + H2O -> 3-hydroxyhexacosanoyl-CoA | peroxisome | 4.2.1.17 | HADHA and EHHADH and ECI1 and ECI2 | 16385454, 8902629, 9089413
MAR03059 | 3-hydroxyhexacosanoyl-CoA + NAD+ -> 3-oxohexacosanoyl-CoA + H+ + NADH | peroxisome | 1.1.1.35, 1.1.1.211 | ACAA1 and EHHADH and HSD17B4 | 16385454, 8902629, 9089413
MAR03060 | 3-oxohexacosanoyl-CoA + CoA -> acetyl-CoA + tetracosanoyl-CoA | peroxisome | 2.3.1.16 | ACAA1 and MYO5B | 1679347
MAR03062 | O2 + tetracosanoyl-CoA -> (2E)-tetracosenoyl-CoA + H2O2 | peroxisome | 1.3.3.6 | ACOX3 or ACOX1 | -
MAR03063 | (2E)-tetracosenoyl-CoA + H2O -> 3-hydroxytetracosanoyl-CoA | peroxisome | 4.2.1.17 | HADHA and EHHADH and ECI1 and ECI2 | -
MAR03064 | 3-hydroxytetracosanoyl-CoA + NAD+ -> 3-oxotetracosanoyl-CoA + H+ + NADH | peroxisome | 1.1.1.35, 1.1.1.211 | ACAA1 and EHHADH and HSD17B4 | -
MAR03065 | 3-oxotetracosanoyl-CoA + CoA -> acetyl-CoA + docosanoyl-CoA | peroxisome | 2.3.1.16 | ACAA1 and MYO5B | -
MAR03066 | docosanoyl-CoA + O2 -> (2E)-docosenoyl-CoA + H2O2 | peroxisome | 1.3.3.6 | ACOX3 or ACOX1 | -
MAR03067 | (2E)-docosenoyl-CoA + H2O -> 3-hydroxydocosanoyl-CoA | peroxisome | 4.2.1.17 | HADHA and EHHADH and ECI1 and ECI2 | -
MAR03068 | 3-hydroxydocosanoyl-CoA + NAD+ -> 3-oxodocosanoyl-CoA + H+ + NADH | peroxisome | 1.1.1.35, 1.1.1.211 | ACAA1 and EHHADH and HSD17B4 | -
MAR03069 | 3-oxodocosanoyl-CoA + CoA -> acetyl-CoA + eicosanoyl-CoA | peroxisome | 2.3.1.16 | ACAA1 and MYO5B | -
MAR03070 | eicosanoyl-CoA + O2 -> (2E)-eicosenoyl-CoA + H2O2 | peroxisome | 1.3.3.6 | ACOX3 or ACOX1 | -
MAR03071 | (2E)-eicosenoyl-CoA + H2O -> 3-hydroxyeicosanoyl-CoA | peroxisome | 4.2.1.17 | HADHA and EHHADH and ECI1 and ECI2 | -
MAR03072 | 3-hydroxyeicosanoyl-CoA + NAD+ -> 3-oxoeicosanoyl-CoA + H+ + NADH | peroxisome | 1.1.1.35, 1.1.1.211 | ACAA1 and EHHADH and HSD17B4 | -
MAR03073 | 3-oxoeicosanoyl-CoA + CoA -> acetyl-CoA + stearoyl-CoA | peroxisome | 2.3.1.16 | ACAA1 and MYO5B | -
MAR03074 | O2 + stearoyl-CoA -> (2E)-octadecenoyl-CoA + H2O2 | peroxisome | 1.3.3.6 | ACOX3 or ACOX1 | -
MAR03075 | (2E)-octadecenoyl-CoA + H2O -> 3-hydroxyoctadecanoyl-CoA | peroxisome | 4.2.1.17 | HADHA and EHHADH and ECI1 and ECI2 | -
MAR03076 | 3-hydroxyoctadecanoyl-CoA + NAD+ -> 3-oxooctadecanoyl-CoA + H+ + NADH | peroxisome | 1.1.1.35, 1.1.1.211 | ACAA1 and EHHADH and HSD17B4 | -
MAR03077 | 3-oxooctadecanoyl-CoA + CoA -> acetyl-CoA + palmitoyl-CoA | peroxisome | 2.3.1.16 | ACAA1 and MYO5B | -
MAR03078 | O2 + palmitoyl-CoA -> (2E)-hexadecenoyl-CoA + H2O2 | peroxisome | 1.3.3.6 | ACOX3 or ACOX1 | 17603022, 6240978, 7876265
MAR03079 | (2E)-hexadecenoyl-CoA + H2O -> (S)-3-hydroxyhexadecanoyl-CoA | peroxisome | 4.2.1.17 | HADHA and EHHADH and ECI1 and ECI2 | 8012501, 8188243
MAR03080 | (S)-3-hydroxyhexadecanoyl-CoA + NAD+ -> 3-oxopalmitoyl-CoA + H+ + NADH | peroxisome | 1.1.1.35, 1.1.1.211 | ACAA1 and EHHADH and HSD17B4 | 10231530, 10329704, 1550553, 1651711, 7150615, 8188243, 8687463, 9553139
MAR03081 | 3-oxopalmitoyl-CoA + CoA -> acetyl-CoA + myristoyl-CoA | peroxisome | 2.3.1.16 | ACAA1 and MYO5B | 10706581, 1121274, 1679347, 3194209, 6378901, 8241273
MAR03082 | myristoyl-CoA + O2 -> (2E)-tetradecenoyl-CoA + H2O2 | peroxisome | 1.3.3.6 | ACOX3 or ACOX1 | 17603022, 6240978, 7876265
MAR03083 | (2E)-tetradecenoyl-CoA + H2O -> (S)-3-hydroxytetradecanoyl-CoA | peroxisome | 4.2.1.17 | HADHA and EHHADH and ECI1 and ECI2 | 8012501, 8188243
MAR03084 | (S)-3-hydroxytetradecanoyl-CoA + NAD+ -> 3-oxotetradecanoyl-CoA + H+ + NADH | peroxisome | 1.1.1.35, 1.1.1.211 | ACAA1 and EHHADH and HSD17B4 | 10231530, 10329704, 1550553, 1651711, 7150615, 8188243, 8687463, 9553139
MAR03085 | 3-oxotetradecanoyl-CoA + CoA -> acetyl-CoA + lauroyl-CoA | peroxisome | 2.3.1.16 | ACAA1 and MYO5B | 1121274, 1679347, 3194209, 6378901, 8241273
MAR03086 | lauroyl-CoA + O2 -> (2E)-dodecenoyl-CoA + H2O2 | peroxisome | 1.3.3.6 | ACOX3 or ACOX1 | 17603022, 6240978, 7876265
MAR03087 | (2E)-dodecenoyl-CoA + H2O -> (S)-3-hydroxydodecanoyl-CoA | peroxisome | 4.2.1.17 | HADHA and EHHADH and ECI1 and ECI2 | 8012501, 8188243
MAR03088 | (S)-3-hydroxydodecanoyl-CoA + NAD+ -> 3-oxododecanoyl-CoA + H+ + NADH | peroxisome | 1.1.1.35, 1.1.1.211 | ACAA1 and EHHADH and HSD17B4 | 10231530, 10329704, 1550553, 1651711, 7150615, 8188243, 8687463, 9553139
MAR03089 | 3-oxododecanoyl-CoA + CoA -> acetyl-CoA + decanoyl-CoA | peroxisome | 2.3.1.16 | ACAA1 and MYO5B | 1121274, 1679347, 3194209, 6378901, 8241273
MAR03090 | decanoyl-CoA + O2 -> (2E)-decenoyl-CoA + H2O2 | peroxisome | 1.3.3.6 | ACOX3 or ACOX1 | 17603022, 6240978, 7876265
MAR03091 | (2E)-decenoyl-CoA + H2O -> (S)-hydroxydecanoyl-CoA | peroxisome | 4.2.1.17 | HADHA and EHHADH and ECI1 and ECI2 | 8012501, 8188243
MAR03092 | (S)-hydroxydecanoyl-CoA + NAD+ -> 3-oxodecanoyl-CoA + H+ + NADH | peroxisome | 1.1.1.35, 1.1.1.211 | ACAA1 and EHHADH and HSD17B4 | 10231530, 10329704, 1550553, 1651711, 7150615, 8188243, 8687463, 9553139
MAR03093 | 3-oxodecanoyl-CoA + CoA -> acetyl-CoA + octanoyl-CoA | peroxisome | 2.3.1.16 | ACAA1 and MYO5B | 1121274, 1679347, 3194209, 6378901, 8241273
MAR03094 | O2 + octanoyl-CoA -> (2E)-octenoyl-CoA + H2O2 | peroxisome | 1.3.3.6 | ACOX3 or ACOX1 | 13295225, 3597357
MAR03095 | (2E)-octenoyl-CoA + H2O -> (S)-hydroxyoctanoyl-CoA | peroxisome | 4.2.1.17 | HADHA and EHHADH and ECI1 and ECI2 | 8012501, 8188243, 13295248
MAR03096 | (S)-hydroxyoctanoyl-CoA + NAD+ -> 3-oxooctanoyl-CoA + H+ + NADH | peroxisome | 1.1.1.35, 1.1.1.211 | ACAA1 and EHHADH and HSD17B4 | 10231530, 10329704, 1550553, 1651711, 7150615, 8188243, 8687463, 9553139, 8687463
MAR03097 | 3-oxooctanoyl-CoA + CoA -> acetyl-CoA + hexanoyl-CoA | peroxisome | 2.3.1.16 | ACAA1 and MYO5B | 1121274, 1679347, 3194209, 6378901, 8241273, 1550553
MAR03098 | hexanoyl-CoA + O2 -> (2E)-hexenoyl-CoA + H2O2 | peroxisome | 1.3.3.6 | ACOX3 or ACOX1 | 13295225, 3597357
MAR03099 | (2E)-hexenoyl-CoA + H2O -> (S)-hydroxyhexanoyl-CoA | peroxisome | 4.2.1.17 | HADHA and EHHADH and ECI1 and ECI2 | 8012501, 8188243
MAR03100 | (S)-hydroxyhexanoyl-CoA + NAD+ -> 3-oxohexanoyl-CoA + H+ + NADH | peroxisome | 1.1.1.35, 1.1.1.211 | ACAA1 and EHHADH and HSD17B4 | 10231530, 10329704, 1550553, 1651711, 7150615, 8188243, 8687463, 9553139, 8687463
MAR03101 | 3-oxohexanoyl-CoA + CoA -> acetyl-CoA + butyryl-CoA | peroxisome | 2.3.1.16 | ACAA1 and MYO5B | 10806397, 1121274, 1679347, 1735445, 1979337, 2048733, 3194209, 6378901, 8241273, 1550553
MAR03102 | butyryl-CoA + O2 -> crotonyl-CoA + H2O2 | peroxisome | 1.3.3.6 | ACOX3 or ACOX1 | 13295225, 3597357
MAR03103 | crotonyl-CoA + H2O -> (S)-3-hydroxybutyryl-CoA | peroxisome | 4.2.1.17 | HADHA and EHHADH and ECI1 and ECI2 | 1735445, 8012501, 8188243, 13295248
MAR03104 | (S)-3-hydroxybutyryl-CoA + NAD+ -> acetoacetyl-CoA + H+ + NADH | peroxisome | 1.1.1.35, 1.1.1.211 | ACAA1 and EHHADH and HSD17B4 | 10231530, 10329704, 1651711, 1735445, 6773478, 7150615, 8188243, 8687463, 9553139, 8687463, 10231530